Cardiolipin Biosynthesis CL(i-14:0/i-14:0/i-17:0/21:0) (SMP0393105)

Organism: Homo sapiens
Category: Metabolite Pathway / Metabolic

Reactions among these elements:
1. Dihydroxyacetone phosphate + NADH => Glycerol 3-phosphate + NAD; catalysed by Glycerol-3-phosphate dehydrogenase [NAD(+)], cytoplasmic (GPD1)
2. Isotetradecanoyl-CoA + Glycerol 3-phosphate => Coenzyme A + LysoPA(i-14:0/0:0); catalysed by Glycerol-3-phosphate acyltransferase (GPAM)
3. LysoPA(i-14:0/0:0) + Isotetradecanoyl-CoA => PA(i-14:0/i-14:0) + Coenzyme A; catalysed by 1-Acyl-sn-glycerol-3-phosphate acyltransferase epsilon (AGPAT5)
4. Cytidine triphosphate + PA(i-14:0/i-14:0) => Pyrophosphate + CDP-DG(i-14:0/i-14:0); catalysed by Phosphatidate cytidylyltransferase 2 (CDS2)
5. CDP-DG(i-14:0/i-14:0) + Glycerol 3-phosphate => PGP(i-14:0/i-14:0) + Cytidine monophosphate; catalysed by CDP-diacylglycerol--glycerol-3-phosphate 3-phosphatidyltransferase, mitochondrial (PGS1)

Proteins:
Glycerol-3-phosphate dehydrogenase [NAD(+)], cytoplasmic (GPD1, P21695); 1-Acyl-sn-glycerol-3-phosphate acyltransferase epsilon (AGPAT5, Q9NUQ2); Phosphatidate cytidylyltransferase 2 (CDS2, O95674); CDP-diacylglycerol--glycerol-3-phosphate 3-phosphatidyltransferase, mitochondrial (PGS1, Q32NB8); Phosphatidylglycerophosphatase and protein-tyrosine phosphatase 1 (PTPMT1, Q8WUK0); Cardiolipin synthase (CRLS1, Q9UJA2); Glycerol-3-phosphate acyltransferase

Genes in the diagram:
GPAM

Metabolites:
CDP-DG(i-14:0/i-14:0); Coenzyme A; Cytidine monophosphate; Cytidine triphosphate; Dihydroxyacetone phosphate; Glycerol 3-phosphate; Hydrogen Ion; Isotetradecanoyl-CoA; LysoPA(i-14:0/0:0); NAD; NADH; PA(i-14:0/i-14:0); PG(16:0/16:0); PGP(i-14:0/i-14:0); Phosphate; Pyrophosphate; Water

Summary:
Cardiolipin (CL) is an important component of the inner mitochondrial membrane where it constitutes about 20% of the total lipid composition. It is essential for the optimal function of numerous enzymes that are involved in mitochondrial energy metabolism (Wikipedia). Cardiolipin biosynthesis occurs mainly in the mitochondria, but there also exists an alternative synthesis route for CDP-diacylglycerol that takes place in the endoplasmic reticulum. This second route may supplement this pathway. All membrane-localized enzymes are coloured dark green in the image. First, dihydroxyacetone phosphate (or glycerone phosphate) from glycolysis is used by the cytosolic enzyme glycerol-3-phosphate dehydrogenase [NAD(+)] to synthesize sn-glycerol 3-phosphate. Second, the mitochondrial outer membrane enzyme glycerol-3-phosphate acyltransferase esterifies an acyl-group to the sn-1 position of sn-glycerol 3-phosphate to form 1-acyl-sn-glycerol 3-phosphate (lysophosphatidic acid or LPA). Third, the enzyme 1-acyl-sn-glycerol-3-phosphate acyltransferase converts LPA into phosphatidic acid (PA or 1,2-diacyl-sn-glycerol 3-phosphate) by esterifying an acyl-group to the sn-2 position of the glycerol backbone. PA is then transferred to the inner mitochondrial membrane to continue cardiolipin synthesis. Fourth, magnesium-dependent phosphatidate cytidylyltransferase catalyzes the conversion of PA into CDP-diacylglycerol. Fifth, CDP-diacylglycerol--glycerol-3-phosphate 3-phosphatidyltransferase synthesizes phosphatidylglycerophosphate (PGP). Sixth, phosphatidylglycerophosphatase and protein-tyrosine phosphatase dephosphorylates PGP to form phosphatidylglycerol (PG). Last, cardiolipin synthase catalyzes the synthesis of cardiolipin by transferring a phosphatidyl group from a second CDP-diacylglycerol to PG. It requires a divalent metal cation cofactor.

References:
PMID 16678169, PMID 21173190, PMID 22409430, PMID 16460752, PMID 24549054, PMID 7772607, PMID 14702039, PMID 17974005